ABC transporters - Pseudomonas putida F1
KEGG pathway ppf02010
Organism: Pseudomonas putida F1 (Prokaryotes > Bacteria > other Gammaproteobacteria > Pseudomonas)
Projected from a reference pathway through KEGG orthologs, so not all of it need apply to this organism.
Class: Environmental Information Processing > Membrane transport

[Interactions and regulation (reference wiring, genes placed by orthology)]
Sulfate/Thiosulfate is linked to the complex of Pput_5075 [cysA] + Pput_5076 [cysW] + Pput_5077 [cysU] + Pput_1565 [cysP] (relation type not given).
Orthophosphate is linked to the complex of Pput_2167 [pstB]/Pput_5234 [pstB] + Pput_2166 [pstA]/Pput_5235 [pstA] + Pput_2165 [pstC]/Pput_5236 [pstC] + Pput_1951 [pstS]/Pput_2164 [pstS]/Pput_5237 [pstS] (relation type not given).
Orthophosphoric monoester is linked to the complex of Pput_0853 [phnE]/Pput_0852 [phnE] + Pput_0851 [phnD] (relation type not given).
Capsular polysaccharide is linked to the complex of Pput_3902 [kpsM] + Pput_3903 [kpsT] + Pput_3904 [kpsE] (relation type not given).
Lipopolysaccharide is linked to the complex of Pput_3925 [wzt] + Pput_3924 [wzm] (relation type not given).
Taurine is linked to the complex of Pput_0247 [tauB] + Pput_0246 [tauC] + Pput_0248 [tauA] (relation type not given).
Alkanesulfonate is linked to the complex of Pput_0255 [ssuB]/Pput_0192 [ssuB] + Pput_0254 [ssuC]/Pput_0193 [ssuC] + Pput_0252 [ssuA]/Pput_2245 [ssuA]/Pput_0191 [ssuA] (relation type not given).
L-Glutamate/L-Aspartate is linked to the complex of Pput_1109 [gltL] + Pput_1111 [gltJ] + Pput_1110 [gltK] + Pput_1112 [gltI] (relation type not given).
Fe3+ is linked to the complex of Pput_1119 [afuC]/Pput_5010 [afuC] + Pput_5009 [afuB]/Pput_5102 [afuB]/Pput_4762 [afuB] + Pput_5008 [afuA]/Pput_5103 [afuA]/Pput_4761 [afuA] (relation type not given).
Molybdate is linked to the complex of Pput_1940 [modC] + Pput_1941 [modB] + Pput_1942 [modA] (relation type not given).
L-Cystine is linked to the complex of Pput_0240 [tcyC] + Pput_0241 [tcyB] + Pput_0242 [tcyA]/Pput_5064 [tcyA] (relation type not given).
L-Amino acid is linked to the complex of Pput_4425 [aapP] + Pput_4426 [aapM] + Pput_4427 [aapQ] + Pput_4428 [aapJ] (relation type not given).
Lipoprotein is linked to the complex of Pput_3587 [lolD] + Pput_3586 [lolC_E_F]/Pput_3588 [lolC_E_F] (relation type not given).
Putrescine is linked to the complex of Pput_5084 [potI] + Pput_5086 [potG] + Pput_5087 [potF] group (Pput_5087 [potF], Pput_5088 [potF], Pput_0903 [potF], Pput_5250 [potF], Pput_2045 [potF], Pput_2567 [potF], Pput_3542 [potF]) + Pput_5085 [potH] (relation type not given).
L-Arginine/L-Ornithine is linked to the complex of Pput_1432 [aotP] + Pput_1430 [aotQ] + Pput_1431 [aotM] + Pput_1429 [aotJ] (relation type not given).
Lipopolysaccharide is linked to the complex of Pput_0992 [lptB] + Pput_1020 [lptG] + Pput_1019 [lptF] (relation type not given).
Heme is linked to the complex of Pput_1540 [ccmA] + Pput_1541 [ccmB] + Pput_1542 [ccmC] (relation type not given).
Maltose/Maltodextrin is linked to Pput_1056 [msmX] (relation type not given).
Betaine/Choline/L-Proline is linked to the complex of Pput_0314 [proV]/Pput_2979 [proV] + Pput_0315 [proW]/Pput_2215 [proW] + Pput_0092 [proX] group (Pput_0092 [proX], Pput_0316 [proX], Pput_0324 [proX], Pput_2216 [proX], Pput_3978 [proX]) (relation type not given).
Betaine/Choline/L-Proline is linked to the complex of Pput_0898 [opuA] + Pput_0899 [opuBD]/Pput_0901 [opuBD] + Pput_0900 [opuC] (relation type not given).
Galactose oligosaccharide/Cyclomaltodextrin/Maltodextrin is linked to Pput_1056 [msmX] (relation type not given).
L-Lysine/L-Arginine/L-Ornithine is linked to the complex of Pput_0299 [putative lysine/arginine/ornithine/histidine/octopine transport system permease protein] + Pput_0301 [putative lysine/arginine/ornithine/histidine/octopine transport system ATP-binding protein] + Pput_0298 [putative lysine/arginine/ornithine/histidine/octopine transport system permease protein] + Pput_0300 [putative lysine/arginine/ornithine/histidine/octopine transport system substrate-binding protein] (relation type not given).
L-Valine/L-Leucine/L-Isoleucine is linked to the complex of Pput_1171 [livF] group (Pput_1171 [livF], Pput_0655 [livF], Pput_3000 [livF], Pput_4741 [livF]) + Pput_1172 [livG] group (Pput_1172 [livG], Pput_3005 [livG], Pput_0656 [livG], Pput_2987 [livG], Pput_4742 [livG]) + Pput_1173 [livM] group (Pput_1173 [livM], Pput_3003 [livM], Pput_0657 [livM], Pput_2985 [livM], Pput_4743 [livM]) + Pput_1174 [livH] group (Pput_1174 [livH], Pput_3004 [livH], Pput_0658 [livH], Pput_2986 [livH], Pput_4744 [livH]) + Pput_2984 [livK] group (Pput_2984 [livK], Pput_3001 [livK], Pput_0659 [livK], Pput_2143 [livK], Pput_1175 [livK], Pput_3002 [livK], Pput_4745 [livK]) (relation type not given).
Melibiose/Raffinose/Isomaltotriose is linked to Pput_1056 [msmX] (relation type not given).
Mannitol/D-Sorbitol is linked to Pput_1056 [msmX] (relation type not given).
D-Methionine is linked to the complex of Pput_0235 [metN]/Pput_0131 [metN] + Pput_0130 [metI]/Pput_0234 [metI] + Pput_0236 [metQ]/Pput_0129 [metQ]/Pput_5072 [metQ] (relation type not given).
Urea is linked to the complex of Pput_4723 [urtE] + Pput_4722 [urtD] + Pput_4721 [urtC] + Pput_4720 [urtB] + Pput_4719 [urtA] (relation type not given).
Sucrose/Maltose/alpha,alpha-Trehalose is linked to Pput_1056 [msmX] (relation type not given).
Dipeptide/Heme/5-Aminolevulinate is linked to the complex of Pput_0917 [dppF] + Pput_0918 [dppD] + Pput_0919 [dppC] + Pput_0920 [dppB] + Pput_0924 [dppA] group (Pput_0924 [dppA], Pput_0923 [dppA], Pput_0921 [dppA], Pput_5193 [dppA]) (relation type not given).
Cellobiose is linked to Pput_1056 [msmX] (relation type not given).
alpha-1,5-L-Arabinobiose/alpha-1,5-L-Arabinotriose/alpha-1,5-L-Arabinotetraose is linked to Pput_1056 [msmX] (relation type not given).
Chitobiose is linked to Pput_1056 [msmX] (relation type not given).
Phospholipid is linked to the complex of Pput_0159 [mlaF]/Pput_0997 [mlaF] + Pput_0160 [mlaE]/Pput_0998 [mlaE] + Pput_1000 [mlaC] + Pput_0158 [mlaD]/Pput_0999 [mlaD] + Pput_1001 [mlaB] (relation type not given).
Vitamin B12 is linked to Pput_0559 [btuF] (relation type not given).
D-Glucose/D-Mannose is linked to the complex of Pput_1056 [msmX] + Pput_1055 [gtsC] + Pput_1054 [gtsB] + Pput_1053 [gtsA] (relation type not given).
Zinc cation is linked to the complex of Pput_0135 [znuC]/Pput_1967 [znuC] + Pput_0134 [znuB]/Pput_1966 [znuB] + Pput_0137 [znuA]/Pput_1968 [znuA] (relation type not given).
AI-2/D-Ribose/D-Xylose is linked to the complex of Pput_3235 [rbsA]/Pput_2994 [rbsA] + Pput_3234 [rbsC]/Pput_2993 [rbsC]/Pput_2992 [rbsC] + Pput_3236 [rbsB]/Pput_2995 [rbsB]/Pput_2996 [rbsB] (relation type not given).
Glycerol is linked to the complex of Pput_3478 [glpS] + Pput_3475 [glpQ] + Pput_3476 [glpP] + Pput_3473 [glpV] + Pput_3477 [glpT] (relation type not given).

[Genes]
Pput_1565: sulfate ABC transporter, periplasmic sulfate-binding protein [K02048]
Pput_5078: sulfate ABC transporter, periplasmic sulfate-binding protein [K23163]
Pput_5077: sulfate ABC transporter, inner membrane subunit CysT [K02046]
Pput_5076: sulfate ABC transporter, inner membrane subunit CysW [K02047]
Pput_5075: sulfate ABC transporter, ATPase subunit [K02045; EC 7.3.2.3]
Pput_0248: taurine ABC transporter, periplasmic binding protein [K15551]
Pput_0246: binding-protein-dependent transport systems inner membrane component [K15552]
Pput_0247: ABC transporter related protein [K10831; EC 7.6.2.7]
Pput_0252: aliphatic sulfonates family ABC transporter, periplasmic ligand-binding protein [K15553]
Pput_2245: aliphatic sulfonates family ABC transporter, periplasmic ligand-binding protein [K15553]
Pput_0191: ABC-type nitrate/sulfonate/bicarbonate transport systems periplasmic components-like protein [K15553]
Pput_0254: binding-protein-dependent transport systems inner membrane component [K15554]
Pput_0193: binding-protein-dependent transport systems inner membrane component [K15554]
Pput_0255: ABC transporter related protein [K15555; EC 7.6.2.14]
Pput_0192: ABC transporter related protein [K15555; EC 7.6.2.14]
Pput_1942: molybdenum ABC transporter, periplasmic molybdate-binding protein [K02020]
Pput_1941: molybdate ABC transporter, inner membrane subunit [K02018]
Pput_1940: molybdate ABC transporter, ATPase subunit [K02017; EC 7.3.2.5]
Pput_5008: extracellular solute-binding protein, family 1 [K02012]
Pput_5103: extracellular solute-binding protein, family 1 [K02012]
Pput_4761: extracellular solute-binding protein, family 1 [K02012]
Pput_5009: binding-protein-dependent transport systems inner membrane component [K02011]
Pput_5102: binding-protein-dependent transport systems inner membrane component [K02011]
Pput_4762: binding-protein-dependent transport systems inner membrane component [K02011]
Pput_1119: ABC transporter related protein [K02010; EC 7.2.2.7]
Pput_5010: ABC transporter related protein [K02010; EC 7.2.2.7]
Pput_5087: extracellular solute-binding protein, family 1 [K11073]
Pput_5088: extracellular solute-binding protein, family 1 [K11073]
Pput_0903: extracellular solute-binding protein, family 1 [K11073]
Pput_5250: extracellular solute-binding protein, family 1 [K11073]
Pput_2045: extracellular solute-binding protein, family 1 [K11073]
Pput_2567: extracellular solute-binding protein, family 1 [K11073]
Pput_3542: extracellular solute-binding protein, family 1 [K11073]
Pput_5084: Ornithine carbamoyltransferase [K11074]
Pput_5085: binding-protein-dependent transport systems inner membrane component [K11075]
Pput_5086: spermidine/putrescine ABC transporter ATPase subunit [K11076; EC 7.6.2.16]
Pput_0092: Substrate-binding region of ABC-type glycine betaine transport system [K02002]
Pput_0316: Substrate-binding region of ABC-type glycine betaine transport system [K02002]
Pput_0324: Substrate-binding region of ABC-type glycine betaine transport system [K02002]
Pput_2216: Substrate-binding region of ABC-type glycine betaine transport system [K02002]
Pput_3978: Substrate-binding region of ABC-type glycine betaine transport system [K02002]
Pput_0315: binding-protein-dependent transport systems inner membrane component [K02001]
Pput_2215: binding-protein-dependent transport systems inner membrane component [K02001]
Pput_0314: glycine betaine/L-proline ABC transporter, ATPase subunit [K02000; EC 7.6.2.9]
Pput_2979: ABC transporter related protein [K02000; EC 7.6.2.9]
Pput_0900: Substrate-binding region of ABC-type glycine betaine transport system [K05845]
Pput_0899: binding-protein-dependent transport systems inner membrane component [K05846]
Pput_0901: binding-protein-dependent transport systems inner membrane component [K05846]
Pput_0898: glycine betaine/L-proline ABC transporter, ATPase subunit [K05847; EC 7.6.2.9]
Pput_1056: glucose ABC transporter ATP-binding protein [K10112; EC 7.5.2.-]
Pput_1000: toluene tolerance family protein [K07323]
Pput_0158: Mammalian cell entry related domain protein [K02067]
Pput_0999: Mammalian cell entry related domain protein [K02067]
Pput_0160: protein of unknown function DUF140 [K02066]
Pput_0998: protein of unknown function DUF140 [K02066]
Pput_1001: hypothetical protein [K07122]
Pput_0159: ABC transporter related protein [K02065]
Pput_0997: ABC transporter related protein [K02065]
Pput_1053: glucose-binding protein [K17315]
Pput_1054: glucose ABC transporter membrane protein [K17316]
Pput_1055: glucose ABC transporter membrane protein [K17317]
Pput_3236: monosaccharide ABC transporter substrate-binding protein, CUT2 family [K10439]
Pput_2995: monosaccharide ABC transporter substrate-binding protein, CUT2 family [K10439]
Pput_2996: monosaccharide ABC transporter substrate-binding protein, CUT2 family [K10439]
Pput_3234: monosaccharide ABC transporter membrane protein, CUT2 family [K10440]
Pput_2993: monosaccharide ABC transporter membrane protein, CUT2 family [K10440]
Pput_2992: monosaccharide ABC transporter membrane protein, CUT2 family [K10440]
Pput_3235: monosaccharide ABC transporter ATP-binding protein, CUT2 family [K10441; EC 7.5.2.7]
Pput_2994: monosaccharide ABC transporter ATP-binding protein, CUT2 family [K10441; EC 7.5.2.7]
Pput_3231: RbsD or FucU transport [K06726; EC 5.4.99.62]
Pput_3473: carbohydrate ABC transporter substrate-binding protein, CUT1 family [K17321]
Pput_3476: carbohydrate ABC transporter membrane protein 1, CUT1 family [K17322]
Pput_3475: carbohydrate ABC transporter membrane protein 2, CUT1 family [K17323]
Pput_3478: carbohydrate ABC transporter ATP-binding protein, CUT1 family [K17324]
Pput_3477: carbohydrate ABC transporter ATP-binding protein, CUT1 family [K17325]
Pput_1951: phosphate ABC transporter substrate-binding protein, PhoT family [K02040]
Pput_2164: phosphate ABC transporter substrate-binding protein, PhoT family [K02040]
Pput_5237: phosphate ABC transporter substrate-binding protein, PhoT family [K02040]
Pput_2165: phosphate ABC transporter membrane protein 1, PhoT family [K02037]
Pput_5236: binding-protein-dependent transport systems inner membrane component [K02037]
Pput_2166: phosphate ABC transporter membrane protein 2, PhoT family [K02038]
Pput_5235: phosphate ABC transporter, inner membrane subunit PstA [K02038]
Pput_2167: phosphate ABC transporter ATP-binding protein, PhoT family [K02036; EC 7.3.2.1]
Pput_5234: phosphate ABC transporter ATP-binding protein, PhoT family [K02036; EC 7.3.2.1]
Pput_0851: phosphonate ABC transporter, periplasmic phosphonate-binding protein [K02044]
Pput_0853: phosphonate ABC transporter, inner membrane subunit [K02042]
Pput_0852: phosphonate ABC transporter, inner membrane subunit [K02042]
Pput_1112: L-glutamate-binding protein / L-aspartate-binding protein [K10001]
Pput_1110: L-glutamate ABC transporter membrane protein / L-aspartate ABC transporter membrane protein [K10002]
Pput_1111: L-glutamate ABC transporter membrane protein / L-aspartate ABC transporter membrane protein [K10003]
Pput_1109: L-aspartate ABC transporter ATP-binding protein / L-glutamate ABC transporter ATP-binding protein [K10004; EC 7.4.2.1]
Pput_4428: amino acid ABC transporter substrate-binding protein, PAAT family [K09969]
Pput_4427: amino acid ABC transporter membrane protein 1, PAAT family [K09970]
Pput_4426: amino acid ABC transporter membrane protein 2, PAAT family [K09971]
Pput_4425: amino acid ABC transporter ATP-binding protein, PAAT family [K09972; EC 7.4.2.1]
Pput_0242: L-cystine-binding protein / Diaminopimelate-binding protein [K02424]
Pput_5064: amino acid ABC transporter substrate-binding protein, PAAT family [K02424]
Pput_0241: L-cystine ABC transporter membrane protein / Diaminopimelate ABC transporter membrane protein [K10009]
Pput_0240: L-cystine ABC transporter ATP-binding protein / Diaminopimelate ABC transporter ATP-binding protein [K10010; EC 7.4.2.1]
Pput_1429: L-arginine-binding protein / L-ornithine-binding protein [K10022]
Pput_1431: L-ornithine ABC transporter membrane protein / L-arginine ABC transporter membrane protein [K10023]
Pput_1430: L-arginine ABC transporter membrane protein / L-ornithine ABC transporter membrane protein [K10024]
Pput_1432: L-ornithine ABC transporter ATP-binding protein / L-arginine ABC transporter ATP-binding protein [K10025; EC 7.4.2.1]
Pput_0300: amino acid ABC transporter substrate-binding protein, PAAT family [K23055]
Pput_0299: amino acid ABC transporter membrane protein 1, PAAT family [K23056]
Pput_0298: amino acid ABC transporter membrane protein 2, PAAT family [K23057]
Pput_0301: amino acid ABC transporter ATP-binding protein, PAAT family [K23058; EC 7.4.2.1]
Pput_2984: amino acid/amide ABC transporter substrate-binding protein, HAAT family [K01999]
Pput_3001: amino acid/amide ABC transporter substrate-binding protein, HAAT family [K01999]
Pput_0659: amino acid/amide ABC transporter substrate-binding protein, HAAT family [K01999]
Pput_2143: amino acid/amide ABC transporter substrate-binding protein, HAAT family [K01999]
Pput_1175: L-isoleucine-binding protein / L-leucine-binding protein / L-valine-binding protein [K01999]
Pput_3002: amino acid/amide ABC transporter substrate-binding protein, HAAT family [K01999]
Pput_4745: amino acid/amide ABC transporter substrate-binding protein, HAAT family [K01999]
Pput_1174: L-isoleucine ABC transporter membrane protein / L-leucine ABC transporter membrane protein / L-valine ABC transporter membrane protein [K01997]
Pput_3004: amino acid/amide ABC transporter membrane protein 1, HAAT family [K01997]
Pput_0658: amino acid/amide ABC transporter membrane protein 1, HAAT family [K01997]
Pput_2986: amino acid/amide ABC transporter membrane protein 1, HAAT family [K01997]
Pput_4744: amino acid/amide ABC transporter membrane protein 1, HAAT family [K01997]
Pput_1173: L-isoleucine ABC transporter membrane protein / L-valine ABC transporter membrane protein / L-leucine ABC transporter membrane protein [K01998]
Pput_3003: amino acid/amide ABC transporter membrane protein 2, HAAT family [K01998]
Pput_0657: amino acid/amide ABC transporter membrane protein 2, HAAT family [K01998]
Pput_2985: amino acid/amide ABC transporter membrane protein 2, HAAT family [K01998]
Pput_4743: amino acid/amide ABC transporter membrane protein 2, HAAT family [K01998]
Pput_1172: L-isoleucine ABC transporter ATP-binding protein / L-leucine ABC transporter ATP-binding protein / L-valine ABC transporter ATP-binding protein [K01995]
Pput_3005: amino acid/amide ABC transporter ATP-binding protein 1, HAAT family [K01995]
Pput_0656: amino acid/amide ABC transporter ATP-binding protein 1, HAAT family [K01995]
Pput_2987: amino acid/amide ABC transporter ATP-binding protein 1, HAAT family [K01995]
Pput_4742: amino acid/amide ABC transporter ATP-binding protein 1, HAAT family [K01995]
Pput_1171: L-leucine ABC transporter ATP-binding protein / L-isoleucine ABC transporter ATP-binding protein / L-valine ABC transporter ATP-binding protein [K01996]
Pput_0655: amino acid/amide ABC transporter ATP-binding protein 2, HAAT family [K01996]
Pput_3000: amino acid/amide ABC transporter ATP-binding protein 2, HAAT family [K01996]
Pput_4741: amino acid/amide ABC transporter ATP-binding protein 2, HAAT family [K01996]
Pput_0236: NLPA lipoprotein [K02073]
Pput_0129: NLPA lipoprotein [K02073]
Pput_5072: NLPA lipoprotein [K02073]
Pput_0130: binding-protein-dependent transport systems inner membrane component [K02072]
Pput_0234: binding-protein-dependent transport systems inner membrane component [K02072]
Pput_0235: ABC transporter related protein [K02071]
Pput_0131: ABC transporter related protein [K02071]
Pput_4719: amino acid/amide ABC transporter substrate-binding protein, HAAT family [K11959]
Pput_4720: amino acid/amide ABC transporter membrane protein 1, HAAT family [K11960]
Pput_4721: amino acid/amide ABC transporter membrane protein 2, HAAT family [K11961]
Pput_4722: ABC transporter related protein [K11962]
Pput_4723: amino acid/amide ABC transporter ATP-binding protein 2, HAAT family [K11963]
Pput_0924: extracellular solute-binding protein, family 5 [K12368]
Pput_0923: extracellular solute-binding protein, family 5 [K12368]
Pput_0921: extracellular solute-binding protein, family 5 [K12368]
Pput_5193: extracellular solute-binding protein, family 5 [K12368]
Pput_0920: Alkaline phosphatase [K12369]
Pput_0919: binding-protein-dependent transport systems inner membrane component [K12370]
Pput_0918: oligopeptide/dipeptide ABC transporter, ATPase subunit [K12371]
Pput_0917: oligopeptide/dipeptide ABC transporter, ATPase subunit [K12372]
Pput_2646: extracellular solute-binding protein, family 5 [K13893]
Pput_1718: extracellular solute-binding protein, family 5 [K13893]
Pput_1719: extracellular solute-binding protein, family 5 [K13893]
Pput_2647: binding-protein-dependent transport systems inner membrane component [K13894]
Pput_1717: binding-protein-dependent transport systems inner membrane component [K13894]
Pput_1716: binding-protein-dependent transport systems inner membrane component [K13895]
Pput_2648: binding-protein-dependent transport systems inner membrane component [K13895]
Pput_1715: ABC transporter related protein [K13896]
Pput_0559: periplasmic binding protein [K06858]
Pput_0137: periplasmic solute binding protein [K09815]
Pput_1968: periplasmic solute binding protein [K09815]
Pput_0134: ABC-3 protein [K09816]
Pput_1966: ABC-3 protein [K09816]
Pput_0135: ABC transporter related protein [K09817; EC 7.2.2.20]
Pput_1967: ABC transporter related protein [K09817; EC 7.2.2.20]
Pput_3904: lipopolysaccharide biosynthesis protein [K10107]
Pput_3902: ABC-2 type transporter [K09688]
Pput_3903: ABC transporter related protein [K09689; EC 7.6.2.12]
Pput_3924: ABC-2 type transporter [K09690]
Pput_3925: ABC transporter related protein [K09691; EC 7.5.2.14]
Pput_3586: lipoprotein releasing system, transmembrane protein, LolC/E family [K09808]
Pput_3588: lipoprotein releasing system, transmembrane protein, LolC/E family [K09808]
Pput_3587: lipoprotein releasing system, ATP-binding protein [K09810; EC 7.6.2.-]
Pput_1543: Heme exporter protein D (CcmD) [K02196]
Pput_1542: heme exporter protein CcmC [K02195]
Pput_1541: heme exporter protein CcmB [K02194]
Pput_1540: heme exporter protein CcmA [K02193; EC 7.6.2.5]
Pput_1019: permease YjgP/YjgQ family protein [K07091]
Pput_1020: permease YjgP/YjgQ family protein [K11720]
Pput_0992: ABC transporter related protein [K06861; EC 7.5.2.5]
Pput_4982: cell division protein FtsX [K09811]
Pput_4983: cell division ATP-binding protein FtsE [K09812]
Pput_4807: lipid A ABC exporter, fused ATPase and inner membrane subunits MsbA [K11085; EC 7.5.2.6]
Pput_1348: ABC transporter related protein [K18893]
Pput_2131: ABC transporter related protein [K18893]
Pput_0186: ABC transporter related protein [K12541]
Pput_0828: ABC transporter related protein [K12541]
Pput_3155: type I secretion system ATPase [K12536]
Pput_1684: ABC transporter related protein [K05685; EC 7.6.2.-]
Pput_1681: cyclic peptide transporter [K06160]
Pput_3498: ABC transporter domain protein [K02471]
